BPE_RA3 (Devlin-Moyer/macaw): Primary bile acid biosynthesis
Organism: an organism or community that the file does not name
6 reactions and 6 genes.

- H2O + Taurocholate <-> Taurine + Cholic acid in the system. Taurocholate amidohydrolase (EC 3.5.1.24), encoded by BP0474.
- H2O + Glycocholate <-> Glycine + Cholic acid in the system. Glycocholate amidohydrolase (EC 3.5.1.24), encoded by BP0474.
- H2O + Glycochenodeoxycholate -> Glycine + Chenodeoxycholate in the system. Glycochenodeoxycholate amidohydrolase (EC 3.5.1.24), encoded by BP0474.
- H2O + Taurochenodeoxycholate -> Taurine + Chenodeoxycholate in the system. chenodeoxycholoyltaurine amidohydrolase (EC 3.5.1.24, 3.5.1.74), encoded by BP0474.
- (25R)-3alpha,7alpha,12alpha-Trihydroxy-5beta-cholestan-26-oyl-CoA <-> (25S)-3alpha,7alpha,12alpha-Trihydroxy-5beta-cholestan-26-oyl-CoA in the system. 3alpha,7alpha,12alpha-trihydroxy-5beta-cholestan-26-oyl-CoA 25-epimerase (EC 5.1.99.4), encoded by BP2941 or BP2096 or BP2559 or BP1353 or BP0199.
- (25R)-3alpha,7alpha-Dihydroxy-5beta-cholestanoyl-CoA <-> (25S)-3alpha,7alpha-Dihydroxy-5beta-cholestanoyl-CoA in the system. 3alpha,7alpha-dihydroxy-5beta-cholestanoyl-CoA 25-epimerase (EC 5.1.99.4), encoded by BP2941 or BP2096 or BP2559 or BP1353 or BP0199.